# Biosynthesis of secondary metabolites - Paenibacillus rhizovicinus (part 3 of 3)
KEGG pathway prz01110
Organism: Paenibacillus rhizovicinus (Prokaryotes > Bacteria > Bacilli > Paenibacillus)
Projected from a reference pathway through KEGG orthologs, so not all of it need apply to this organism.

## Further reactions
1,2-Diacyl-sn-glycerol <=> Phosphatidate. ATP + 1,2-Diacyl-sn-glycerol <=> ADP + Phosphatidate (R02240, EC 2.7.1.107). Catalysed by diacylglycerol kinase (ATP): GZH47_11875.
ADP <=> ATP. ATP + NDP <=> ADP + Nucleoside triphosphate (R00331, EC 2.7.4.6). Catalysed by nucleoside-diphosphate kinase: ndk (GZH47_04555), ndk (GZH47_22095).
L-Ornithine <=> L-Glutamate 5-semialdehyde. L-Ornithine + 2-Oxoglutarate <=> L-Glutamate 5-semialdehyde + L-Glutamate (R00667, EC 2.6.1.13). Catalysed by ornithine--oxo-acid transaminase: GZH47_30080.
L-Glutamate 5-semialdehyde <=> L-Glutamyl 5-phosphate. L-Glutamate 5-semialdehyde + Orthophosphate + NADP+ <=> L-Glutamyl 5-phosphate + NADPH + H+ (R03313, EC 1.2.1.41). Catalysed by glutamate-5-semialdehyde dehydrogenase: GZH47_28910.
N-Acetyl-L-glutamate 5-semialdehyde <=> N-Acetyl-L-glutamate 5-phosphate. N-Acetyl-L-glutamate 5-semialdehyde + Orthophosphate + NADP+ <=> N-Acetyl-L-glutamate 5-phosphate + NADPH + H+ (R03443, EC 1.2.1.38). Catalysed by N-acetyl-gamma-glutamyl-phosphate reductase: argC (GZH47_10255), GZH47_18550.
S-Adenosylmethioninamine + Putrescine <=> Spermidine. S-Adenosylmethioninamine + Putrescine <=> 5'-Methylthioadenosine + Spermidine (R01920, EC 2.5.1.16). Catalysed by spermidine synthase: speE (GZH47_15030).
sn-Glycerol 3-phosphate <=> Glycerone phosphate. sn-Glycerol 3-phosphate + NAD+ <=> Glycerone phosphate + NADH + H+ (R00842, EC 1.1.1.94). Catalysed by glycerol-3-phosphate dehydrogenase (NAD(P)+): GZH47_04645.
sn-Glycerol 3-phosphate <=> Glycerone phosphate. sn-Glycerol 3-phosphate + NADP+ <=> Glycerone phosphate + NADPH + H+ (R00844, EC 1.1.1.94). Catalysed by glycerol-3-phosphate dehydrogenase (NAD(P)+): GZH47_04645.
sn-Glycerol 3-phosphate <=> Glycerone phosphate. sn-Glycerol 3-phosphate + FAD <=> Glycerone phosphate + FADH2 (R00848, EC 1.1.5.3). Catalysed by glycerol-3-phosphate dehydrogenase: GZH47_20670.
sn-Glycerol 3-phosphate <=> 1-Acyl-sn-glycerol 3-phosphate. Acyl phosphate + sn-Glycerol 3-phosphate <=> 1-Acyl-sn-glycerol 3-phosphate + Orthophosphate (R12241, EC 2.3.1.275). Catalysed by acyl phosphate:glycerol-3-phosphate acyltransferase: plsY (GZH47_04650), GZH47_14240.
D-Ribulose 5-phosphate <=> D-Xylulose 5-phosphate (R01529, EC 5.1.3.1). Catalysed by ribulose-phosphate 3-epimerase: rpe (GZH47_09490), GZH47_28835.
2-Polyprenyl-6-methoxy-1,4-benzoquinone <=> 2-Polyprenyl-3-methyl-6-methoxy-1,4-benzoquinone. 2-Polyprenyl-6-methoxy-1,4-benzoquinone + S-Adenosyl-L-methionine <=> 2-Polyprenyl-3-methyl-6-methoxy-1,4-benzoquinone + S-Adenosyl-L-homocysteine (R08774). Catalysed by demethylmenaquinone methyltransferase / 2-methoxy-6-polyprenyl-1,4-benzoquinol methylase: GZH47_04580.
D-Fructose 6-phosphate <=> D-Fructose 1,6-bisphosphate. ATP + D-Fructose 6-phosphate <=> ADP + D-Fructose 1,6-bisphosphate (R00756, EC 2.7.1.11). Catalysed by 6-phosphofructokinase 1: pfkA (GZH47_06845).
D-Fructose 1,6-bisphosphate <=> Glycerone phosphate + D-Glyceraldehyde 3-phosphate (R01068, EC 4.1.2.13). Catalysed by fructose-bisphosphate aldolase, class II: GZH47_15040, GZH47_24635.
D-Glyceraldehyde 3-phosphate <=> Glycerone phosphate (R01015, EC 5.3.1.1). Catalysed by triosephosphate isomerase (TIM): GZH47_14705.
D-Glyceraldehyde 3-phosphate <=> 3-Phospho-D-glyceroyl phosphate. D-Glyceraldehyde 3-phosphate + Orthophosphate + NAD+ <=> 3-Phospho-D-glyceroyl phosphate + NADH + H+ (R01061, EC 1.2.1.12). Catalysed by glyceraldehyde 3-phosphate dehydrogenase (phosphorylating): gap (GZH47_14715), GZH47_19540, gap (GZH47_20655).
D-Glyceraldehyde 3-phosphate + D-Fructose 6-phosphate <=> D-Erythrose 4-phosphate + D-Xylulose 5-phosphate. D-Fructose 6-phosphate + D-Glyceraldehyde 3-phosphate <=> D-Erythrose 4-phosphate + D-Xylulose 5-phosphate (R01067, EC 2.2.1.1). Catalysed by transketolase: tkt (GZH47_22270), tkt (GZH47_26510).
D-Glyceraldehyde 3-phosphate + Sedoheptulose 7-phosphate <=> D-Xylulose 5-phosphate + D-Ribose 5-phosphate. Sedoheptulose 7-phosphate + D-Glyceraldehyde 3-phosphate <=> D-Ribose 5-phosphate + D-Xylulose 5-phosphate (R01641, EC 2.2.1.1). Catalysed by transketolase: tkt.
D-Ribose 5-phosphate <=> 5-Phospho-alpha-D-ribose 1-diphosphate. ATP + D-Ribose 5-phosphate <=> AMP + 5-Phospho-alpha-D-ribose 1-diphosphate (R01049, EC 2.7.6.1). Catalysed by ribose-phosphate pyrophosphokinase: GZH47_00805, GZH47_14780.
D-Ribose 5-phosphate <=> D-Ribulose 5-phosphate (R01056, EC 5.3.1.6). Catalysed by ribose 5-phosphate isomerase A: rpiA (GZH47_06530); ribose 5-phosphate isomerase B: rpiB (GZH47_18060), rpiB (GZH47_24850).
D-Glyceraldehyde 3-phosphate + Sedoheptulose 7-phosphate <=> D-Erythrose 4-phosphate + D-Fructose 6-phosphate. Sedoheptulose 7-phosphate + D-Glyceraldehyde 3-phosphate <=> D-Erythrose 4-phosphate + D-Fructose 6-phosphate (R08575, EC 2.2.1.2). Catalysed by transaldolase: fsa (GZH47_26515).
D-Fructose 6-phosphate <=> D-Fructose 1,6-bisphosphate. D-Fructose 1,6-bisphosphate + H2O <=> D-Fructose 6-phosphate + Orthophosphate (R00762, EC 3.1.3.11). Catalysed by fructose-1,6-bisphosphatase III: GZH47_00760.
2-Oxoadipate <=> Glutaryl-CoA. 2-Oxoadipate + CoA + NAD+ <=> Glutaryl-CoA + CO2 + NADH + H+ (R01933, EC 1.2.1.-). Catalysed by dihydrolipoyl dehydrogenase: lpdA; 2-oxoglutarate dehydrogenase E2 component (dihydrolipoamide succinyltransferase): odhB.
Deacetylcephalosporin C <=> Cephalosporin C. Cephalosporin C + H2O <=> Deacetylcephalosporin C + Acetate (R03062, EC 3.1.1.41). Catalysed by cephalosporin-C deacetylase: GZH47_07835, GZH47_15135.
Indole <=> L-Tryptophan. L-Serine + Indole <=> L-Tryptophan + H2O (R00674, EC 4.2.1.20). Catalysed by tryptophan synthase alpha chain: GZH47_03395, GZH47_04505; tryptophan synthase beta chain: trpB.
S-Adenosyl-L-methionine <=> S-Adenosylmethioninamine. S-Adenosyl-L-methionine + H+ <=> S-Adenosylmethioninamine + CO2 (R00178, EC 4.1.1.50). Catalysed by S-adenosylmethionine decarboxylase: GZH47_27365, speD (GZH47_29175).
meso-2,6-Diaminoheptanedioate <=> L-2-Amino-6-oxoheptanedioate. meso-2,6-Diaminoheptanedioate + NADP+ + H2O <=> L-2-Amino-6-oxoheptanedioate + Ammonia + NADPH + H+ (R02755, EC 1.4.1.16). Catalysed by diaminopimelate dehydrogenase: GZH47_15550.
L-Arginine <=> Urea + L-Ornithine. L-Arginine + H2O <=> L-Ornithine + Urea (R00551, EC 3.5.3.1). Catalysed by arginase: rocF (GZH47_30075), rocF (GZH47_30085).
Urea <=> Urea-1-carboxylate. ATP + Urea + HCO3- <=> ADP + Orthophosphate + Urea-1-carboxylate (R00774, EC 6.3.4.6). Catalysed by urea/guanidine carboxylase: uca (GZH47_29965).
Urea-1-carboxylate <=> CO2. Urea-1-carboxylate + H2O <=> 2 CO2 + 2 Ammonia (R00005, EC 3.5.1.54). Catalysed by allophanate hydrolase: GZH47_29970.
L-Arginine <=> Agmatine. L-Arginine <=> Agmatine + CO2 (R00566, EC 4.1.1.19). Catalysed by arginine decarboxylase: GZH47_05290.
Agmatine <=> Putrescine. Agmatine + H2O <=> Putrescine + Urea (R01157, EC 3.5.3.11). Catalysed by agmatinase: speB (GZH47_15025).
Prephenate <=> 3-(4-Hydroxyphenyl)pyruvate. Prephenate + NAD+ <=> 3-(4-Hydroxyphenyl)pyruvate + CO2 + NADH + H+ (R01728, EC 1.3.1.12). Catalysed by prephenate dehydrogenase: GZH47_04495.
Isocitrate <=> Oxalosuccinate. Isocitrate + NADP+ <=> Oxalosuccinate + NADPH + H+ (R01899, EC 1.1.1.42). Catalysed by isocitrate dehydrogenase: icd (GZH47_06995).
Oxalosuccinate <=> 2-Oxoglutarate. Oxalosuccinate <=> 2-Oxoglutarate + CO2 (R00268, EC 1.1.1.42). Catalysed by isocitrate dehydrogenase: icd.
(S)-Malate <=> Oxaloacetate. (S)-Malate + Quinone <=> Oxaloacetate + Hydroquinone (R00361, EC 1.1.5.4). Catalysed by malate dehydrogenase (quinone): GZH47_15495.
(S)-Malate <=> Fumarate. (S)-Malate <=> Fumarate + H2O (R01082, EC 4.2.1.2). Catalysed by fumarate hydratase, class I: GZH47_23905; fumarate hydratase, class II: fumC (GZH47_22675).
D-Glucose 1-phosphate <=> alpha-D-Glucose 6-phosphate (R00959, EC 5.4.2.2). Catalysed by phosphoglucomutase: GZH47_18305.
alpha-D-Glucose 6-phosphate <=> beta-D-Glucose 6-phosphate (R02739, EC 5.3.1.9). Catalysed by glucose-6-phosphate isomerase: GZH47_00755, GZH47_22285.
beta-D-Glucose 6-phosphate <=> D-Glucono-1,5-lactone 6-phosphate. beta-D-Glucose 6-phosphate + NADP+ <=> D-Glucono-1,5-lactone 6-phosphate + NADPH + H+ (R02736, EC 1.1.1.363, 1.1.1.49). Catalysed by glucose-6-phosphate 1-dehydrogenase: GZH47_21735, GZH47_26505.
D-Glucono-1,5-lactone 6-phosphate <=> 6-Phospho-D-gluconate. D-Glucono-1,5-lactone 6-phosphate + H2O <=> 6-Phospho-D-gluconate (R02035, EC 3.1.1.31). Catalysed by 6-phosphogluconolactonase: GZH47_15975, GZH47_26600.
6-Phospho-D-gluconate <=> D-Ribulose 5-phosphate. 6-Phospho-D-gluconate + NADP+ <=> D-Ribulose 5-phosphate + CO2 + NADPH + H+ (R01528, EC 1.1.1.44). Catalysed by 6-phosphogluconate dehydrogenase: gndA (GZH47_26520), gndA (GZH47_28525).
6-Phospho-D-gluconate <=> D-Ribulose 5-phosphate. 6-Phospho-D-gluconate + NAD+ <=> D-Ribulose 5-phosphate + CO2 + NADH + H+ (R10221, EC 1.1.1.343). Catalysed by 6-phosphogluconate dehydrogenase: gndA.
beta-D-Glucose 6-phosphate <=> D-Glucono-1,5-lactone 6-phosphate. beta-D-Glucose 6-phosphate + NAD+ <=> D-Glucono-1,5-lactone 6-phosphate + NADH + H+ (R10907, EC 1.1.1.363). Catalysed by glucose-6-phosphate 1-dehydrogenase: GZH47_21735, GZH47_26505.
alpha-D-Glucose 6-phosphate <=> beta-D-Fructose 6-phosphate (R02740, EC 5.3.1.9). Catalysed by glucose-6-phosphate isomerase: GZH47_00755, GZH47_22285.
alpha-D-Glucose 6-phosphate <=> D-Fructose 6-phosphate (R13199, EC 5.3.1.9). Catalysed by glucose-6-phosphate isomerase: GZH47_00755, GZH47_22285.
D-Glucose 1-phosphate <=> D-Glucose 6-phosphate (R08639, EC 5.4.2.2). Catalysed by phosphoglucomutase: GZH47_18305.
D-Glucose 6-phosphate <=> D-Glucose. ATP + D-Glucose <=> ADP + D-Glucose 6-phosphate (R00299, EC 2.7.1.2). Catalysed by glucokinase: GZH47_14765, GZH47_17795, GZH47_23400, GZH47_23835, GZH47_24610.
D-Gluconic acid <=> 6-Phospho-D-gluconate. ATP + D-Gluconic acid <=> ADP + 6-Phospho-D-gluconate (R01737, EC 2.7.1.12). Catalysed by gluconokinase: gntK (GZH47_22585).
D-Glucose 6-phosphate <=> D-Fructose 6-phosphate (R00771, EC 5.3.1.9). Catalysed by glucose-6-phosphate isomerase: GZH47_00755, GZH47_22285.
1D-myo-Inositol 3-phosphate <=> myo-Inositol. 1D-myo-Inositol 3-phosphate + H2O <=> myo-Inositol + Orthophosphate (R01187, EC 3.1.3.25). Catalysed by myo-inositol-1(or 4)-monophosphatase: GZH47_12125.
myo-Inositol <=> 2,4,6/3,5-Pentahydroxycyclohexanone. myo-Inositol + NAD+ <=> 2,4,6/3,5-Pentahydroxycyclohexanone + NADH + H+ (R01183, EC 1.1.1.18). Catalysed by myo-inositol 2-dehydrogenase / D-chiro-inositol 1-dehydrogenase: GZH47_19320, GZH47_24780, GZH47_30900, GZH47_30955.
Starch <=> Maltose + Dextrin. Starch <=> Dextrin + Maltose (R02112, EC 3.2.1.1, 3.2.1.133). Catalysed by alpha-amylase: GZH47_17860; cyclomaltodextrinase / maltogenic alpha-amylase / neopullulanase: GZH47_11330, GZH47_17870.
Maltodextrin <=> Maltose. Maltodextrin + H2O <=> Maltose (R11262, EC 3.2.1.1, 3.2.1.133). Catalysed by alpha-amylase: GZH47_17860; cyclomaltodextrinase / maltogenic alpha-amylase / neopullulanase: GZH47_11330, GZH47_17870.
L-Homoserine <=> O-Succinyl-L-homoserine. Succinyl-CoA + L-Homoserine <=> CoA + O-Succinyl-L-homoserine (R01777, EC 2.3.1.46). Catalysed by homoserine O-succinyltransferase/O-acetyltransferase: metA (GZH47_07445).
O-Succinyl-L-homoserine <=> Succinate + L-Cystathionine. O-Succinyl-L-homoserine + L-Cysteine <=> L-Cystathionine + Succinate (R03260, EC 2.5.1.48). Catalysed by cystathionine gamma-synthase: GZH47_07440.
Succinate <=> Succinyl-CoA. ATP + Succinate + CoA <=> ADP + Orthophosphate + Succinyl-CoA (R00405, EC 6.2.1.5). Catalysed by succinyl-CoA synthetase alpha subunit: sucD (GZH47_03990); succinyl-CoA synthetase beta subunit: sucC (GZH47_03995).
Succinate <=> Fumarate. Quinone + Succinate <=> Hydroquinone + Fumarate (R02164, EC 1.3.5.1). Catalysed by succinate dehydrogenase flavoprotein subunit: sdhA (GZH47_07495); succinate dehydrogenase iron-sulfur subunit: sdhB (GZH47_07490); succinate dehydrogenase cytochrome b subunit: GZH47_07500.
L-Threonine <=> 2-Oxobutanoate. L-Threonine <=> 2-Oxobutanoate + Ammonia (R00996, EC 4.3.1.19). Catalysed by threonine dehydratase: ilvA.
Fe-coproporphyrin III <=> Coproporphyrin III. Fe-coproporphyrin III + 2 H+ <=> Coproporphyrin III + Fe2+ (R11329, EC 4.99.1.9). Catalysed by protoporphyrin/coproporphyrin ferrochelatase: GZH47_27240.
Aminofructose 6-phosphate <=> Iminoerythrose 4-phosphate. Aminofructose 6-phosphate + D-Ribose 5-phosphate <=> Iminoerythrose 4-phosphate + Sedoheptulose 7-phosphate (R06590, EC 2.2.1.1). Catalysed by transketolase: tkt.
AMP <=> ADP. ATP + AMP <=> 2 ADP (R00127, EC 2.7.4.3). Catalysed by adenylate kinase: GZH47_04250, GZH47_18970.
IMP <=> 1-(5'-Phosphoribosyl)-5-formamido-4-imidazolecarboxamide. IMP + H2O <=> 1-(5'-Phosphoribosyl)-5-formamido-4-imidazolecarboxamide (R01127, EC 3.5.4.10). Catalysed by phosphoribosylaminoimidazolecarboxamide formyltransferase / IMP cyclohydrolase: GZH47_11955; IMP cyclohydrolase: GZH47_11950.
IMP <=> Xanthosine 5'-phosphate. IMP + NAD+ + H2O <=> Xanthosine 5'-phosphate + NADH + H+ (R01130, EC 1.1.1.205). Catalysed by IMP dehydrogenase: guaB (GZH47_15730), GZH47_22345.
Xanthosine 5'-phosphate <=> Xanthine. Xanthosine 5'-phosphate + Diphosphate <=> Xanthine + 5-Phospho-alpha-D-ribose 1-diphosphate (R02142, EC 2.4.2.22, 2.4.2.8). Catalysed by hypoxanthine phosphoribosyltransferase: hpt (GZH47_15855); xanthine phosphoribosyltransferase: GZH47_28060.
Xanthosine 5'-phosphate <=> Xanthosine. Xanthosine 5'-phosphate + H2O <=> Xanthosine + Orthophosphate (R02719, EC 3.1.3.5). Catalysed by 5'-nucleotidase: GZH47_33565; 2',3'-cyclic-nucleotide 2'-phosphodiesterase / 3'-nucleotidase / 5'-nucleotidase: GZH47_07570.
Xanthosine <=> Xanthine. Xanthosine + Orthophosphate <=> Xanthine + alpha-D-Ribose 1-phosphate (R02297, EC 2.4.2.1). Catalysed by purine-nucleoside phosphorylase: GZH47_04910; purine-nucleoside phosphorylase: deoD (GZH47_30810); purine/pyrimidine-nucleoside phosphorylase: GZH47_22275.
Sulfate <=> Adenylyl sulfate. ATP + Sulfate <=> Diphosphate + Adenylyl sulfate (R00529, EC 2.7.7.4). Catalysed by sulfate adenylyltransferase: sat (GZH47_19035).
L-Asparagine <=> L-Aspartate. ATP + L-Aspartate + L-Glutamine + H2O <=> AMP + Diphosphate + L-Asparagine + L-Glutamate (R00578, EC 6.3.5.4). Catalysed by asparagine synthase (glutamine-hydrolysing): asnB (GZH47_27270).
N-Acetylornithine <=> L-Ornithine. N-Acetylornithine + H2O <=> Acetate + L-Ornithine (R00669, EC 3.5.1.16). Catalysed by acetylornithine deacetylase: GZH47_25965.
Ethanol <=> Acetaldehyde. Ethanol + NADP+ <=> Acetaldehyde + NADPH + H+ (R00746, EC 1.1.1.2). Catalysed by alcohol dehydrogenase (NADP+): GZH47_31295, GZH47_32475.
Ethanol <=> Acetaldehyde. Ethanol + NAD+ <=> Acetaldehyde + NADH + H+ (R00754, EC 1.1.1.1). Catalysed by S-(hydroxymethyl)glutathione dehydrogenase / alcohol dehydrogenase: GZH47_00105.
5-Phosphoribosylamine <=> 5-Phospho-alpha-D-ribose 1-diphosphate. 5-Phosphoribosylamine + Diphosphate + L-Glutamate <=> L-Glutamine + 5-Phospho-alpha-D-ribose 1-diphosphate + H2O (R01072, EC 2.4.2.14). Catalysed by amidophosphoribosyltransferase: GZH47_11970.
L-Leucine <=> 4-Methyl-2-oxopentanoate. L-Leucine + H2O + NAD+ <=> 4-Methyl-2-oxopentanoate + Ammonia + NADH + H+ (R01088, EC 1.4.1.9). Catalysed by leucine dehydrogenase: GZH47_23855.
L-Leucine <=> 4-Methyl-2-oxopentanoate. L-Leucine + 2-Oxoglutarate <=> 4-Methyl-2-oxopentanoate + L-Glutamate (R01090, EC 2.6.1.42). Catalysed by branched-chain amino acid aminotransferase: GZH47_02910.
Butanoyl-CoA <=> Crotonoyl-CoA. Butanoyl-CoA + NAD+ <=> Crotonoyl-CoA + NADH + H+ (R01171, EC 1.3.1.44). Catalysed by enoyl-[acyl-carrier protein] reductase / trans-2-enoyl-CoA reductase (NAD+): GZH47_25980.
Butanoyl-CoA <=> Crotonoyl-CoA. Butanoyl-CoA + FAD <=> FADH2 + Crotonoyl-CoA (R01175, EC 1.3.8.1). Catalysed by butyryl-CoA dehydrogenase: GZH47_10885.
alpha-D-Glucose <=> beta-D-Glucose (R01602, EC 5.1.3.3). Catalysed by aldose 1-epimerase: GZH47_24985, GZH47_25905.
beta-D-Glucose <=> beta-D-Glucose 6-phosphate. ATP + beta-D-Glucose <=> ADP + beta-D-Glucose 6-phosphate (R01600, EC 2.7.1.2). Catalysed by glucokinase: GZH47_14765, GZH47_17795, GZH47_23400, GZH47_23835, GZH47_24610.
Apo-[acyl-carrier protein] <=> Acyl-carrier protein. CoA + Apo-[acyl-carrier protein] <=> Adenosine 3',5'-bisphosphate + Acyl-carrier protein (R01625, EC 2.7.8.7). Catalysed by holo-[acyl-carrier protein] synthase: acpS (GZH47_09025), acpS (GZH47_16910).
alpha-D-Glucose <=> alpha-D-Glucose 6-phosphate. ATP + alpha-D-Glucose <=> ADP + alpha-D-Glucose 6-phosphate (R01786, EC 2.7.1.2). Catalysed by glucokinase: GZH47_14765, GZH47_17795, GZH47_23400, GZH47_23835, GZH47_24610.
N-Acetylornithine <=> N-Acetyl-L-glutamate 5-semialdehyde. N-Acetylornithine + 2-Oxoglutarate <=> N-Acetyl-L-glutamate 5-semialdehyde + L-Glutamate (R02283, EC 2.6.1.11). Catalysed by acetylornithine/N-succinyldiaminopimelate aminotransferase: GZH47_18565.
Prunasin <=> Mandelonitrile. Prunasin + H2O <=> Mandelonitrile + D-Glucose (R02558, EC 3.2.1.21). Catalysed by beta-glucosidase: GZH47_17805, GZH47_24565.
Prunasin <=> Amygdalin. Prunasin + D-Glucose <=> Amygdalin + H2O (R02985, EC 3.2.1.21). Catalysed by beta-glucosidase: GZH47_17805, GZH47_24565.
(S)-2-Methylbutanoyl-CoA <=> 2-Methylbut-2-enoyl-CoA. (S)-2-Methylbutanoyl-CoA + Acceptor <=> 2-Methylbut-2-enoyl-CoA + Reduced acceptor (R03172, EC 1.3.8.1). Catalysed by butyryl-CoA dehydrogenase: GZH47_10885.
Links (S)-2-Methylbutanoyl-CoA and CoA. (S)-2-Methylbutanoyl-CoA + Enzyme N6-(dihydrolipoyl)lysine <=> CoA + [Dihydrolipoyllysine-residue (2-methylpropanoyl)transferase] S-(2-methylbutanoyl)dihydrolipoyllysine (R03174, EC 2.3.1.168). Catalysed by 2-oxoisovalerate dehydrogenase E2 component (dihydrolipoyl transacylase): GZH47_04980.
5-Phosphoribosylamine <=> 5'-Phosphoribosylglycinamide. ATP + 5-Phosphoribosylamine + Glycine <=> ADP + Orthophosphate + 5'-Phosphoribosylglycinamide (R04144, EC 6.3.4.13). Catalysed by phosphoribosylamine---glycine ligase: purD (GZH47_11945).
5'-Phosphoribosylglycinamide <=> 5'-Phosphoribosyl-N-formylglycinamide. 10-Formyltetrahydrofolate + 5'-Phosphoribosylglycinamide <=> Tetrahydrofolate + 5'-Phosphoribosyl-N-formylglycinamide (R04325, EC 2.1.2.2). Catalysed by phosphoribosylglycinamide formyltransferase 1: GZH47_11960.
5'-Phosphoribosyl-N-formylglycinamide <=> 2-(Formamido)-N1-(5'-phosphoribosyl)acetamidine. ATP + 5'-Phosphoribosyl-N-formylglycinamide + L-Glutamine + H2O <=> ADP + Orthophosphate + 2-(Formamido)-N1-(5'-phosphoribosyl)acetamidine + L-Glutamate (R04463, EC 6.3.5.3). Catalysed by phosphoribosylformylglycinamidine synthase subunit PurS: purS (GZH47_11985); phosphoribosylformylglycinamidine synthase subunit PurQ / glutaminase: purQ; phosphoribosylformylglycinamidine synthase subunit PurL: purL (GZH47_11975).
2-(Formamido)-N1-(5'-phosphoribosyl)acetamidine <=> Aminoimidazole ribotide. ATP + 2-(Formamido)-N1-(5'-phosphoribosyl)acetamidine <=> ADP + Orthophosphate + Aminoimidazole ribotide (R04208, EC 6.3.3.1). Catalysed by phosphoribosylformylglycinamidine cyclo-ligase: GZH47_11965.
Aminoimidazole ribotide <=> 5-Carboxyamino-1-(5-phospho-D-ribosyl)imidazole. ATP + Aminoimidazole ribotide + HCO3- <=> ADP + Orthophosphate + 5-Carboxyamino-1-(5-phospho-D-ribosyl)imidazole (R07404, EC 6.3.4.18). Catalysed by 5-(carboxyamino)imidazole ribonucleotide synthase: purK (GZH47_12000).
5-Carboxyamino-1-(5-phospho-D-ribosyl)imidazole <=> 1-(5-Phospho-D-ribosyl)-5-amino-4-imidazolecarboxylate (R07405, EC 5.4.99.18). Catalysed by 5-(carboxyamino)imidazole ribonucleotide mutase: purE (GZH47_12005).
1-(5-Phospho-D-ribosyl)-5-amino-4-imidazolecarboxylate <=> 1-(5'-Phosphoribosyl)-5-amino-4-(N-succinocarboxamide)-imidazole. ATP + 1-(5-Phospho-D-ribosyl)-5-amino-4-imidazolecarboxylate + L-Aspartate <=> ADP + Orthophosphate + 1-(5'-Phosphoribosyl)-5-amino-4-(N-succinocarboxamide)-imidazole (R04591, EC 6.3.2.6). Catalysed by phosphoribosylaminoimidazole-succinocarboxamide synthase: GZH47_11990.
1-(5'-Phosphoribosyl)-5-amino-4-(N-succinocarboxamide)-imidazole <=> 1-(5'-Phosphoribosyl)-5-amino-4-imidazolecarboxamide. 1-(5'-Phosphoribosyl)-5-amino-4-(N-succinocarboxamide)-imidazole <=> Fumarate + 1-(5'-Phosphoribosyl)-5-amino-4-imidazolecarboxamide (R04559, EC 4.3.2.2). Catalysed by adenylosuccinate lyase: purB (GZH47_11995).
1-(5'-Phosphoribosyl)-5-amino-4-imidazolecarboxamide <=> 1-(5'-Phosphoribosyl)-5-formamido-4-imidazolecarboxamide. 10-Formyltetrahydrofolate + 1-(5'-Phosphoribosyl)-5-amino-4-imidazolecarboxamide <=> Tetrahydrofolate + 1-(5'-Phosphoribosyl)-5-formamido-4-imidazolecarboxamide (R04560, EC 2.1.2.3). Catalysed by phosphoribosylaminoimidazolecarboxamide formyltransferase / IMP cyclohydrolase: GZH47_11955.
5'-Phosphoribosylglycinamide <=> 5'-Phosphoribosyl-N-formylglycinamide. Formate + ATP + 5'-Phosphoribosylglycinamide <=> ADP + Orthophosphate + 5'-Phosphoribosyl-N-formylglycinamide (R06974, EC 6.3.1.21). Catalysed by phosphoribosylglycinamide formyltransferase 2: purT (GZH47_28990).
2-Octaprenyl-6-methoxy-1,4-benzoquinone <=> 2-Octaprenyl-3-methyl-6-methoxy-1,4-benzoquinone. 2-Octaprenyl-6-methoxy-1,4-benzoquinone + S-Adenosyl-L-methionine <=> 2-Octaprenyl-3-methyl-6-methoxy-1,4-benzoquinone + S-Adenosyl-L-homocysteine (R04990). Catalysed by demethylmenaquinone methyltransferase / 2-methoxy-6-polyprenyl-1,4-benzoquinol methylase: GZH47_04580.
3-Hydroxyethylbacteriochlorophyllide a <=> Bacteriochlorophyllide a. 3-Hydroxyethylbacteriochlorophyllide a + NAD+ <=> Bacteriochlorophyllide a + NADH + H+ (R09055, EC 1.1.1.396). Catalysed by bacteriochlorophyllide a dehydrogenase: GZH47_08510.
UDP-glucose <=> D-Glucose 1-phosphate. UTP + D-Glucose 1-phosphate <=> Diphosphate + UDP-glucose (R00289, EC 2.7.7.9). Catalysed by UTP--glucose-1-phosphate uridylyltransferase: galU (GZH47_08380), galU (GZH47_12375), galU (GZH47_20620), galU (GZH47_28355).
D-Fructose <=> D-Fructose 6-phosphate. ATP + D-Fructose <=> ADP + D-Fructose 6-phosphate (R00760, EC 2.7.1.4). Catalysed by fructokinase: GZH47_13580.
Sucrose <=> D-Fructose. Sucrose + H2O <=> D-Fructose + D-Glucose (R00801, EC 3.2.1.26). Catalysed by beta-fructofuranosidase: GZH47_19535, GZH47_21885.
(S)-3-Methyl-2-oxopentanoic acid + Enzyme N6-(lipoyl)lysine <=> [Dihydrolipoyllysine-residue (2-methylpropanoyl)transferase] S-(2-methylbutanoyl)dihydrolipoyllysine + CO2 (R04225, EC 1.2.4.4). Catalysed by 2-oxoisovalerate dehydrogenase E1 component subunit alpha: GZH47_04990; 2-oxoisovalerate dehydrogenase E1 component subunit beta: GZH47_04985.
Enzyme N6-(dihydrolipoyl)lysine + NAD+ <=> Enzyme N6-(lipoyl)lysine + NADH + H+ (R07618, EC 1.8.1.4). Catalysed by dihydrolipoyl dehydrogenase: lpdA.

## Other genes on the map
GZH47_17490: nitric oxide synthase oxygenase [K00491; EC 1.14.14.47]
plsX (GZH47_04115): phosphate acyltransferase PlsX [K03621; EC 2.3.1.274]

## Modules complete in this genome
Lysine biosynthesis, DAP aminotransferase pathway, aspartate => lysine (M00527)
Valine/isoleucine biosynthesis, pyruvate => valine / 2-oxobutanoate => isoleucine (M00019)
Cysteine biosynthesis, serine => cysteine (M00021)
Shikimate pathway, phosphoenolpyruvate + erythrose-4P => chorismate (M00022)
Riboflavin biosynthesis, plants and bacteria, GTP => riboflavin/FMN/FAD (M00125)
C10-C20 isoprenoid biosynthesis, bacteria (M00364)
Histidine biosynthesis, PRPP => histidine (M00026)
Pantothenate biosynthesis, valine/L-aspartate => pantothenate (M00119)
Threonine biosynthesis, aspartate => homoserine => threonine (M00018)
C5 isoprenoid biosynthesis, non-mevalonate pathway (M00096)
Leucine biosynthesis, 2-oxoisovalerate => 2-oxoisocaproate (M00432)
dTDP-L-Rha biosynthesis, Glc-1P => dTDP-L-Rha (M00793)
